Lactobacillus fructivorans KCTC 3543 = DSM 20203 (Tjmoutinho/Lactobacillus): Fatty acid elongation
Organism: Fructilactobacillus fructivorans
13 reactions and 2 genes.
The model file names no subsystems; reactions are grouped by the subsystem or pathway that their identifiers have in BiGG, VMH, KEGG or MetaCyc, so a group may be only a fragment of its pathway.

reaction | equation | compartment | EC | gene rule | PMID
rxn03239_c: (S)-3-Hydroxyhexadecanoyl-CoA:NAD+ oxidoreductase | NAD + (S)-3-Hydroxyhexadecanoyl-CoA <=> NADH + H+ + 3-Oxopalmitoyl-CoA | cytosol | 1.1.1.211, 1.1.1.35 | 941770_._4_._peg_._805 or 941770_._4_._peg_._805 | -
rxn02804_c: myristoyl-CoA:acetylCoA C-myristoyltransferase | Acetyl-CoA + Myristoyl-CoA <=> CoA + 3-Oxopalmitoyl-CoA | cytosol | 2.3.1.155, 2.3.1.16 | 941770_._4_._peg_._1347 | -
rxn03248_c: Hexanoyl-CoA:acetyl-CoA C-acyltransferase | Acetyl-CoA + Hexanoyl-CoA <=> CoA + 3-Oxooctanoyl-CoA | cytosol | 2.3.1.16 | 941770_._4_._peg_._1347 | -
rxn03246_c: (S)-Hydroxyoctanoyl-CoA:NAD+ oxidoreductase | NAD + (S)-Hydroxyoctanoyl-CoA <=> NADH + H+ + 3-Oxooctanoyl-CoA | cytosol | 1.1.1.211, 1.1.1.35 | 941770_._4_._peg_._805 or 941770_._4_._peg_._805 | -
rxn06777_c: (S)-3-Hydroxytetradecanoyl-CoA:NAD+ oxidoreductase | NAD + (S)-3-Hydroxytetradecanoyl-CoA <=> NADH + H+ + 3-Oxotetradecanoyl-CoA | cytosol | 1.1.1.211, 1.1.1.35 | 941770_._4_._peg_._805 or 941770_._4_._peg_._805 | -
rxn06510_c: Lauroyl-CoA:acetyl-CoA C-acyltransferase | Acetyl-CoA + Lauroyl-CoA <=> CoA + 3-Oxotetradecanoyl-CoA | cytosol | 2.3.1.16 | 941770_._4_._peg_._1347 | -
rxn03244_c: (S)-Hydroxydecanoyl-CoA:NAD+ oxidoreductase | NAD + (S)-Hydroxydecanoyl-CoA <=> NADH + H+ + 3-Oxodecanoyl-CoA | cytosol | 1.1.1.211, 1.1.1.35 | 941770_._4_._peg_._805 or 941770_._4_._peg_._805 | -
rxn02680_c: Octanoyl-CoA:acetyl-CoA C-acyltransferase | Acetyl-CoA + Octanoyl-CoA <=> CoA + 3-Oxodecanoyl-CoA | cytosol | 2.3.1.16 | 941770_._4_._peg_._1347 | -
rxn03243_c: Decanoyl-CoA:acetyl-CoA C-acyltransferase | Acetyl-CoA + Decanoyl-CoA <=> CoA + 3-Oxododecanoyl-CoA | cytosol | 2.3.1.16 | 941770_._4_._peg_._1347 | -
rxn03242_c: (S)-3-Hydroxydodecanoyl-CoA:NAD+ oxidoreductase | NAD + (S)-3-Hydroxydodecanoyl-CoA <=> NADH + H+ + 3-Oxododecanoyl-CoA | cytosol | 1.1.1.211, 1.1.1.35 | 941770_._4_._peg_._805 or 941770_._4_._peg_._805 | -
rxn06037_c: (3S)-3-Hydroxyacyl-CoA:NAD+ oxidoreductase | NAD + (S)-3-Hydroxyacyl-CoA <=> NADH + H+ + 3-Oxoacyl-CoA | cytosol | 1.1.1.-, 1.1.1.211, 1.1.1.35 | 941770_._4_._peg_._805 | -
rxn03249_c: (S)-Hydroxyhexanoyl-CoA:NAD+ oxidoreductase | NAD + (S)-Hydroxyhexanoyl-CoA <=> NADH + H+ + 3-Oxohexanoyl-CoA | cytosol | 1.1.1.211, 1.1.1.35 | 941770_._4_._peg_._805 or 941770_._4_._peg_._805 | -
rxn00874_c: butanoyl-CoA:acetyl-CoA C-butanoyltransferase | Acetyl-CoA + Butyryl-CoA <=> CoA + 3-Oxohexanoyl-CoA | cytosol | 2.3.1.16, 2.3.1.9 | 941770_._4_._peg_._1347 or 941770_._4_._peg_._1347 | -